De Novo Triacylglycerol Biosynthesis TG(16:0/20:0/20:5(5Z,8Z,11Z,14Z,17Z)) (SMP0074076, PW075092)

Organism: Bos taurus
Category: Metabolic

Description:
A triglyceride (TG, triacylglycerol, TAG, or triacylglyceride) is an ester derived from glycerol and three fatty acids. Triglycerides are the main constituents of body fat in humans and other animals, as well as vegetable fat. They are also present in the blood to enable the bidirectional transference of adipose fat and blood glucose from the liver, and are a major component of human skin oils (Wikipedia). De novo biosynthesis of triglycerides is also known as the phosphatidic acid pathway, and it is mainly associated with the liver and adipose tissue. All membrane-localized enzymes are coloured dark green in the image. First, dihydroxyacetone phosphate (or glycerone phosphate) from glycolysis is used by the cytosolic enzyme glycerol-3-phosphate dehydrogenase [NAD(+)] to synthesize sn-glycerol 3-phosphate. Second, the mitochondrial outer membrane enzyme glycerol-3-phosphate acyltransferase esterifies an acyl-group to the sn-1 position of sn-glycerol 3-phosphate to form 1-acyl-sn-glycerol 3-phosphate (lysophosphatidic acid or LPA). The next three steps are localized to the endoplasmic reticulum membrane. The enzyme 1-acyl-sn-glycerol-3-phosphate acyltransferase converts LPA into phosphatidic acid (1,2-diacyl-sn-glycerol 3-phosphate) by esterifying an acyl-group to the sn-2 position of the glycerol backbone. Next, magnesium-dependent phosphatidate phosphatase catalyzes the conversion of phosphatidic acid into diacylglycerol. Last, the enzyme diacylglycerol O-acyltransferase synthesizes triacylglycerol from diacylglycerol and a fatty acyl-CoA.

Proteins:
Glycerol-3-phosphate dehydrogenase [NAD(+)], cytoplasmic (GPD1, Q5EA88); Dihydroxyacetone phosphate acyltransferase (GNPAT, A4IF87); Lipin 1 (LPIN1, E1BPE8); Diacylglycerol O-acyltransferase 1 (DGAT1, Q8MK44); 1-acyl-sn-glycerol-3-phosphate acyltransferase alpha (AGPAT1, Q95JH2)

Metabolites:
Coenzyme A; DG(16:0/20:0/0:0); Dihydroxyacetone phosphate; Eicosanoyl-CoA; Eicosapentaenoyl-CoA; Glycerol 3-phosphate; Hydrogen Ion; LPA(16:0/0:0); NAD; NADH; PA(16:0/20:0); Palmityl-CoA; Phosphate; TG(16:0/20:0/20:5(5Z,8Z,11Z,14Z,17Z)); Water

Reactions and transport:
1. NADH + Dihydroxyacetone phosphate + Hydrogen Ion => NAD + Glycerol 3-phosphate; enzyme: Glycerol-3-phosphate dehydrogenase [NAD(+)], cytoplasmic (GPD1)
2. Palmityl-CoA + Glycerol 3-phosphate => Coenzyme A + LPA(16:0/0:0); enzyme: Dihydroxyacetone phosphate acyltransferase (GNPAT)
3. Transport: LPA(16:0/0:0) [Mitochondrial Outer Membrane] => LPA(16:0/0:0) [Endoplasmic Reticulum Membrane]
4. Eicosanoyl-CoA + LPA(16:0/0:0) => Coenzyme A + PA(16:0/20:0); enzyme: 1-acyl-sn-glycerol-3-phosphate acyltransferase alpha (AGPAT1)
5. Water + PA(16:0/20:0) => DG(16:0/20:0/0:0) + Phosphate; enzyme: Lipin 1 (LPIN1)
6. DG(16:0/20:0/0:0) + Eicosapentaenoyl-CoA => Coenzyme A + TG(16:0/20:0/20:5(5Z,8Z,11Z,14Z,17Z)); enzyme: Diacylglycerol O-acyltransferase 1 (DGAT1)

Linked pathways:
Glycolysis via Dihydroxyacetone phosphate